Sulfur metabolism in Bifidobacterium animalis subsp. lactis (strain AD011)
Subsystem of Path2Models BMID000000141331, a genome-scale metabolic model of Bifidobacterium animalis subsp. lactis (strain AD011). It holds 2 reactions and 2 genes.
The model assigns no subsystems; reactions are grouped by the KEGG pathway of their KEGG reaction, so a group may be only a fragment of its pathway. Arrows are two-way because the pipeline did not curate directions.

reaction | equation | compartment | EC | gene rule | PMID
MNXR32404_i: O4-succinyl-L-homoserine:hydrogen sulfide S-(3-amino-3-carboxypropyl)transferase | O-succinyl-L-homoserinate(1-) + hydrogen sulfide ⇌ homocysteine zwitterion + succinate(2-) | intracellular | 2.5.1.-, 2.5.1.48, 4.2.99.9 | BLA_1095 | -
MNXR3051_i: Succinyl-CoA:L-homoserine O-succinyltransferase | CoA + O-succinyl-L-homoserinate(1-) ⇌ L-homoserine zwitterion + succinyl-CoA(5-) | intracellular | 2.3.1.46 | BLA_0637 | -